Cardiolipin Biosynthesis CL(12:0/a-13:0/i-13:0/i-17:0) (SMP0191937, PW193629)

Organism: Homo sapiens
Category: Metabolite Pathway / Metabolic

Description:
Cardiolipin (CL) is an important component of the inner mitochondrial membrane where it constitutes about 20% of the total lipid composition. It is essential for the optimal function of numerous enzymes that are involved in mitochondrial energy metabolism (Wikipedia). Cardiolipin biosynthesis occurs mainly in the mitochondria, but there also exists an alternative synthesis route for CDP-diacylglycerol that takes place in the endoplasmic reticulum. This second route may supplement this pathway. All membrane-localized enzymes are coloured dark green in the image. First, dihydroxyacetone phosphate (or glycerone phosphate) from glycolysis is used by the cytosolic enzyme glycerol-3-phosphate dehydrogenase [NAD(+)] to synthesize sn-glycerol 3-phosphate. Second, the mitochondrial outer membrane enzyme glycerol-3-phosphate acyltransferase esterifies an acyl-group to the sn-1 position of sn-glycerol 3-phosphate to form 1-acyl-sn-glycerol 3-phosphate (lysophosphatidic acid or LPA). Third, the enzyme 1-acyl-sn-glycerol-3-phosphate acyltransferase converts LPA into phosphatidic acid (PA or 1,2-diacyl-sn-glycerol 3-phosphate) by esterifying an acyl-group to the sn-2 position of the glycerol backbone. PA is then transferred to the inner mitochondrial membrane to continue cardiolipin synthesis. Fourth, magnesium-dependent phosphatidate cytidylyltransferase catalyzes the conversion of PA into CDP-diacylglycerol. Fifth, CDP-diacylglycerol--glycerol-3-phosphate 3-phosphatidyltransferase synthesizes phosphatidylglycerophosphate (PGP). Sixth, phosphatidylglycerophosphatase and protein-tyrosine phosphatase dephosphorylates PGP to form phosphatidylglycerol (PG). Last, cardiolipin synthase catalyzes the synthesis of cardiolipin by transferring a phosphatidyl group from a second CDP-diacylglycerol to PG. It requires a divalent metal cation cofactor.

Reactions among these elements:
1. Dihydroxyacetone phosphate + NADH => Glycerol 3-phosphate + NAD; enzyme: Glycerol-3-phosphate dehydrogenase [NAD(+)], cytoplasmic (GPD1)
2. Lauroyl-CoA + Glycerol 3-phosphate => Coenzyme A + LysoPA(12:0/0:0); enzyme: Glycerol-3-phosphate acyltransferase (GPAM), glycerol-3-phosphate acyltransferase

Proteins:
Glycerol-3-phosphate dehydrogenase [NAD(+)], cytoplasmic (GPD1, P21695); 1-Acyl-sn-glycerol-3-phosphate acyltransferase epsilon (AGPAT5, Q9NUQ2); Phosphatidate cytidylyltransferase 2 (CDS2, O95674); CDP-diacylglycerol--glycerol-3-phosphate 3-phosphatidyltransferase, mitochondrial (PGS1, Q32NB8); Phosphatidylglycerophosphatase and protein-tyrosine phosphatase 1 (PTPMT1, Q8WUK0); Cardiolipin synthase (CRLS1, Q9UJA2); Glycerol-3-phosphate acyltransferase

Genes in the diagram:
GPAM

Metabolites:
Anteisotridecanoyl-CoA; CDP-DG(i-13:0/i-17:0); Coenzyme A; Cytidine monophosphate; Cytidine triphosphate; Dihydroxyacetone phosphate; Glycerol 3-phosphate; Hydrogen Ion; Lauroyl-CoA; LysoPA(12:0/0:0); NAD; NADH; PG(16:0/16:0); Phosphate; Pyrophosphate; Water

References:
PMID 16678169, PMID 21173190, PMID 22409430, PMID 16460752, PMID 24549054, PMID 7772607, PMID 14702039, PMID 17974005